Biosynthesis of type II polyketide products in Acinetobacter baumannii (strain AB0057)
Subsystem of Path2Models BMID000000141096, a genome-scale metabolic model of Acinetobacter baumannii (strain AB0057). It holds 1 reaction and 3 genes.
The model assigns no subsystems; reactions are grouped by the KEGG pathway of their KEGG reaction, so a group may be only a fragment of its pathway. Arrows are two-way because the pipeline did not curate directions.

- 2 H(+) + NADH(2-) + flavin mononucleotide ⇌ FMNH2 + NAD(+) in the intracellular. FMNH2:NAD+ oxidoreductase (EC 1.5.1.-, 1.5.1.29, 1.5.1.39, 1.5.1.41, 1.5.1.42), encoded by AB57_3752 or MetaCyc_GHQY_1970_MONOMER or MetaCyc_GHQY_2234_MONOMER.